Glycine, serine and threonine metabolism - Ligilactobacillus salivarius JCM1046
KEGG pathway lsj00260
Organism: Ligilactobacillus salivarius JCM1046 (Prokaryotes > Bacteria > Bacilli > Ligilactobacillus)
Projected from a reference pathway through KEGG orthologs, so not all of it need apply to this organism.
Class: Metabolism > Amino acid metabolism

[Threonine biosynthesis, aspartate => homoserine => threonine (module M00018, complete in this genome)]
1. L-Aspartate => 4-Phospho-L-aspartate. ATP + L-Aspartate <=> ADP + 4-Phospho-L-aspartate (R00480, EC 2.7.2.4). Catalysed by aspartate kinase: lysC (LSJ_1046c).
2. 4-Phospho-L-aspartate => L-Aspartate 4-semialdehyde. L-Aspartate 4-semialdehyde + Orthophosphate + NADP+ <=> 4-Phospho-L-aspartate + NADPH + H+ (R02291, EC 1.2.1.11). Catalysed by aspartate-semialdehyde dehydrogenase: asd (LSJ_0291c).
3. L-Aspartate 4-semialdehyde <=> L-Homoserine. L-Homoserine + NAD+ <=> L-Aspartate 4-semialdehyde + NADH + H+ (R01773, EC 1.1.1.3). Catalysed by homoserine dehydrogenase: thrA (LSJ_1566c). Alternatively: L-Homoserine + NADP+ <=> L-Aspartate 4-semialdehyde + NADPH + H+ (R01775, EC 1.1.1.3). Catalysed by homoserine dehydrogenase: thrA.
4. L-Homoserine => O-Phospho-L-homoserine. ATP + L-Homoserine <=> ADP + O-Phospho-L-homoserine (R01771, EC 2.7.1.39). Catalysed by homoserine kinase: thrB (LSJ_1565c).
5. O-Phospho-L-homoserine => L-Threonine. O-Phospho-L-homoserine + H2O <=> L-Threonine + Orthophosphate (R01466, EC 4.2.3.1). Catalysed by threonine synthase: thrC (LSJ_1568).

[Serine biosynthesis, glycerate-3P => serine (module M00020, partly present)]
1. 3-Phospho-D-glycerate <=> 3-Phosphonooxypyruvate. 3-Phospho-D-glycerate + NAD+ <=> 3-Phosphonooxypyruvate + NADH + H+ (R01513, EC 1.1.1.95). Catalysed by D-3-phosphoglycerate dehydrogenase / 2-oxoglutarate reductase: serA (LSJ_0131).
2. 3-Phosphonooxypyruvate <=> O-Phospho-L-serine. O-Phospho-L-serine + 2-Oxoglutarate <=> 3-Phosphonooxypyruvate + L-Glutamate (R04173, EC 2.6.1.52). Catalysed by phosphoserine aminotransferase: serC (LSJ_0130).
3. O-Phospho-L-serine => L-Serine. Reaction R00582. No gene is listed for this step.

[Further reactions]
* Glycine <=> L-Serine. 5,10-Methylenetetrahydrofolate + Glycine + H2O <=> Tetrahydrofolate + L-Serine (R00945, EC 2.1.2.1). Catalysed by glycine hydroxymethyltransferase: glyA (LSJ_0898c).
* L-Serine => Pyruvate. L-Serine <=> Pyruvate + Ammonia (R00220, EC 4.3.1.17). Catalysed by L-serine dehydratase: LSJ_2185c, LSJ_2186c.
* Dihydrolipoylprotein => Lipoylprotein. Dihydrolipoylprotein + NAD+ <=> Lipoylprotein + NADH + H+ (R03815, EC 1.8.1.4). Catalysed by dihydrolipoyl dehydrogenase: lpd (LSJ_0186).
* D-Glycerate <=> Hydroxypyruvate. D-Glycerate + NAD+ <=> Hydroxypyruvate + NADH + H+ (R01388, EC 1.1.1.29). Catalysed by glycerate dehydrogenase: serA (LSJ_1087).
* D-Glycerate => 2-Phospho-D-glycerate. D-Glycerate + ATP <=> 2-Phospho-D-glycerate + ADP (R08572, EC 2.7.1.165). Catalysed by glycerate 2-kinase: LSJ_1750c.
* 2-Phospho-D-glycerate <=> 3-Phospho-D-glycerate (R01518, EC 5.4.2.11). Catalysed by 2,3-bisphosphoglycerate-dependent phosphoglycerate mutase: gpmA (LSJ_1235c), gpmA (LSJ_1544c).

[Modules complete in this genome]
* Threonine biosynthesis, aspartate => homoserine => threonine (M00018)
